model (LabFisUFV/KmarxianusEthanol): Purine metabolism
Organism: an organism or community that the file does not name
10 reactions and 9 genes.

- ATP + 18.112 prot_W0T7C4 -> 3,5-cyclic AMP + diphosphate in the cytoplasm. ATP diphosphate-lyase (cyclizing; 3',5'-cyclic-AMP-forming), encoded by KLMA_30227.
- AMP + H+ + H2O + 0.723746 prot_W0TE06 -> ammonium + IMP in the cytoplasm. AMP aminohydrolase, encoded by KLMA_70014.
- H2O + IMP + NAD + 5.04966 prot_W0TB51 -> H+ + NADH + xanthosine-5-phosphate in the cytoplasm. IMP:NAD+ oxidoreductase, encoded by KLMA_50183.
- ATP + H2O + L-glutamine + xanthosine-5-phosphate + 2.50047 prot_W0T771 -> AMP + diphosphate + GMP + 2 H+ + L-glutamate in the cytoplasm. Xanthosine-5'-phosphate:L-glutamine amido-ligase (AMP-forming), encoded by KLMA_10317.
- ATP + GMP + 4.12727 prot_W0TAZ8 -> ADP + GDP in the cytoplasm. ATP:GMP phosphotransferase, encoded by KLMA_40571.
- adenosine + ATP + 1.28544 prot_W0TEH1 -> ADP + AMP + H+ in the cytoplasm. ATP:adenosine 5'-phosphotransferase, encoded by KLMA_60464.
- ATP + GDP + H+ + 0.0566667 prot_W0T4F5 -> ADP + GTP in the cytoplasm. ATP:GDP phosphotransferase, encoded by KLMA_10663.
- ATP + TRX1 + 0.024598 prot_W0TE88 -> dATP + H2O + TRX1 disulphide in the cytoplasm. 2'-Deoxyadenosine 5'-triphosphate:oxydized-thioredoxin 2'-oxidoreductase, encoded by KLMA_60077.
- GTP + TRX1 + 0.0317461 prot_W0TE88 -> dGTP + H2O + TRX1 disulphide in the cytoplasm. 2'-Deoxyguanosine 5'-triphosphate:oxydized-thioredoxin 2'-oxidoreductase, encoded by KLMA_60077.
- dGTP + H2O + 0.525455 prot_W0T6V3 -> dGMP + diphosphate + 2 H+ in the cytoplasm. 2'-Deoxyguanosine 5'-triphosphate diphosphohydrolase, encoded by KLMA_30042.

Genes: KLMA_30227, KLMA_70014, KLMA_60464, KLMA_10663, KLMA_40571, KLMA_50183, KLMA_10317, KLMA_30042, KLMA_60077